Phenylalanine, tyrosine and tryptophan biosynthesis in Desulfovibrio salexigens (strain ATCC 14822 / DSM 2638 / NCIB 8403 / VKM B-1763)
Subsystem of Path2Models BMID000000141452, a genome-scale metabolic model of Desulfovibrio salexigens (strain ATCC 14822 / DSM 2638 / NCIB 8403 / VKM B-1763). It holds 30 reactions and 45 genes.
The model assigns no subsystems; reactions are grouped by the KEGG pathway of their KEGG reaction, so a group may be only a fragment of its pathway. Arrows are two-way because the pipeline did not curate directions.

- H2O + D-glyceraldehyde 3-phosphate + L-tryptophan zwitterion <-> L-serine + (1S,2R)-1-C-(indol-3-yl)glycerol 3-phosphate(2-) in the intracellular. L-serine hydro-lyase [adding 1-C-(indol-3-yl)glycerol 3-phosphate; L-tryptophan and glyceraldehyde-3-phosphate-forming] (EC 4.2.1.20), encoded by Desal_3010 or Desal_3054 or Desal_3055 or MetaCyc_GHES_3082_MONOMER or MetaCyc_GHES_3132_MONOMER or MetaCyc_GHES_3131_MONOMER.
- indole + D-glyceraldehyde 3-phosphate <-> (1S,2R)-1-C-(indol-3-yl)glycerol 3-phosphate(2-) in the intracellular. (1S,2R)-1-C-(indol-3-yl)glycerol 3-phosphate D-glyceraldehyde-3-phosphate-lyase (EC 4.1.2.8, 4.2.1.20), encoded by Desal_3054 or MetaCyc_GHES_3082_MONOMER or MetaCyc_GHES_3132_MONOMER or MetaCyc_GHES_3131_MONOMER.
- H(+) + 1-(2-carboxylatophenylamino)-1-deoxy-D-ribulose 5-phosphate(3-) <-> CO(2) + H2O + (1S,2R)-1-C-(indol-3-yl)glycerol 3-phosphate(2-) in the intracellular. 1-(2-Carboxyphenylamino)-1-deoxy-D-ribulose-5-phosphate carboxy-lyase(cyclizing) (EC 4.1.1.48), encoded by Desal_3057 or MetaCyc_GHES_3134_MONOMER.
- H(+) + prephenate <-> CO(2) + H2O + keto-phenylpyruvate in the intracellular. prephenate hydro-lyase (decarboxylating; phenylpyruvate-forming) (EC 1.3.1.12, 4.2.1.51, 4.2.1.91), encoded by Desal_3063 or MetaCyc_GHES_3140_MONOMER.
- H(+) + L-arogenate(1-) <-> CO(2) + H2O + L-phenylalanine in the intracellular. L-arogenate hydro-lyase (decarboxylating; L-phenylalanine-forming) (EC 4.2.1.51, 4.2.1.91), encoded by Desal_3063.
- prephenate + NAD(+) <-> NADH(2-) + CO(2) + 3-(4-hydroxyphenyl)pyruvate in the intracellular. Prephenate:NAD+ oxidoreductase(decarboxylating) (EC 1.3.1.12, 1.3.1.43, 1.3.1.52), encoded by Desal_3061 or MetaCyc_GHES_3138_MONOMER.
- 2-oxoglutarate + L-tyrosine zwitterion <-> 3-(4-hydroxyphenyl)pyruvate + L-glutamate in the intracellular. L-tyrosine:2-oxoglutarate aminotransferase (EC 2.6.1.1, 2.6.1.5, 2.6.1.57, 2.6.1.9), encoded by Desal_3407 or Desal_3772 or Desal_0178 or MetaCyc_GHES_1498_MONOMER.
- CO(2) + 3-(4-hydroxyphenyl)pyruvate + NADPH <-> NADP(+) + prephenate in the intracellular. Prephenate:NADP+ oxidoreductase(decarboxylating) (EC 1.3.1.13, 1.3.1.43), encoded by Desal_3061 or MetaCyc_GHES_3138_MONOMER.
- H(+) + NADPH + 3-Dehydroshikimate <-> NADP(+) + shikimate in the intracellular. Shikimate:NADP+ 3-oxidoreductase (EC 1.1.1.25, 1.1.1.282), encoded by Desal_3822 or MetaCyc_GHES_3930_MONOMER.
- H(+) + 3-phosphoshikimate + ADP <-> ATP + shikimate in the intracellular. ATP:shikimate 3-phosphotransferase (EC 2.7.1.71), encoded by Desal_0636 or Desal_1055 or MetaCyc_GHES_644_MONOMER or MetaCyc_GHES_1072_MONOMER.
- 3-Dehydroshikimate + pyrroloquinoline quinol(3-) <-> pyrroloquinoline quinone + shikimate in the intracellular. Shikimate:pyrroloquinoline-quinone 3-oxidoreductase (EC 1.1.5.8, 1.1.99.25), encoded by Desal_3822.
- H(+) + NADH(2-) + 3-Dehydroshikimate <-> shikimate + NAD(+) in the intracellular. shikimate:NAD+ 3-oxidoreductase (EC 1.1.1.-, 1.1.1.25, 1.1.1.282), encoded by Desal_3822.
- H2O + 2-amino-2,3,7-trideoxy-D-lyxo-hept-6-ulosonate + NAD(+) <-> H(+) + NADH(2-) + NH4(+) + (-)-3-dehydroquinate in the intracellular. R08569 (EC 1.4.1.-, 1.4.1.24), encoded by Desal_3064.
- H2O + 3-Dehydroshikimate <-> (-)-3-dehydroquinate in the intracellular. 3-Dehydroquinate hydro-lyase (EC 4.2.1.10), encoded by Desal_1894 or MetaCyc_GHES_1925_MONOMER.
- (-)-3-dehydroquinate + phosphate <-> 7-phospho-2-dehydro-3-deoxy-D-arabino-heptonate in the intracellular. 2-Dehydro-3-deoxy-D-arabino-heptonate 7-phosphate phosphate-lyase (cyclyzing) (EC 4.2.3.4, 4.6.1.3), encoded by Desal_0807 or MetaCyc_GHES_3141_MONOMER or MetaCyc_GHES_817_MONOMER.
- H2O + D-erythrose 4-phosphate(2-) + phosphoenolpyruvate <-> 7-phospho-2-dehydro-3-deoxy-D-arabino-heptonate + phosphate in the intracellular. Phosphoenolpyruvate:D-erythrose-4-phosphate C-(1-carboxyvinyl)transferase (phosphate hydrolysing, 2-carboxy-2-oxoethyl-forming) (EC 2.5.1.54, 4.1.2.15), encoded by MetaCyc_GHES_816_MONOMER.
- H2O + NAD(+) + L-phenylalanine <-> H(+) + NADH(2-) + NH4(+) + keto-phenylpyruvate in the intracellular. L-phenylalanine:NAD+ oxidoreductase (deaminating) (EC 1.4.1.20, 1.4.1.9), encoded by Desal_0178 or Desal_3407 or Desal_3772.
- H(+) + anthranilate + H2O + pyruvate <-> NH4(+) + chorismate(2-) in the intracellular. chorismate pyruvate-lyase (amino-accepting; anthranilate-forming) (EC 4.1.3.27), encoded by Desal_3059 or Desal_3060.
- chorismate(2-) + phosphate <-> 5-O-(1-carboxylatovinyl)-3-phosphonatoshikimate in the intracellular. 5-O-(1-Carboxyvinyl)-3-phosphoshikimate phosphate-lyase (chorismate-forming) (EC 4.2.3.5), encoded by Desal_1056 or MetaCyc_GHES_1073_MONOMER.
- 3-phosphoshikimate + phosphoenolpyruvate <-> 5-O-(1-carboxylatovinyl)-3-phosphonatoshikimate + phosphate in the intracellular. Phosphoenolpyruvate:3-phosphoshikimate 5-O-(1-carboxyvinyl)-transferase (EC 2.5.1.19), encoded by Desal_3062 or MetaCyc_GHES_3139_MONOMER.
- H(+) + anthranilate + pyruvate + L-glutamate <-> chorismate(2-) + L-glutamine zwitterion in the intracellular. Chorismate pyruvate-lyase (amino-accepting) (EC 4.1.3.27), encoded by Desal_3059 or Desal_3060 or MetaCyc_GHES_3136_MONOMER or MetaCyc_GHES_1116_MONOMER or MetaCyc_GHES_3137_MONOMER.
- chorismate(2-) <-> prephenate in the intracellular. Chorismate pyruvatemutase (EC 5.4.99.5), encoded by Desal_0806 or Desal_3063 or MetaCyc_GHES_3138_MONOMER.
- H2O + dioxygen + L-phenylalanine <-> NH4(+) + keto-phenylpyruvate + hydrogen peroxide in the intracellular. L-Phenylalanine:oxygen oxidoreductase (deaminating) (EC 1.4.3.2), encoded by Desal_0178 or Desal_3407 or Desal_3772.
- H(+) + H2O + dioxygen + L-tyrosine zwitterion <-> H(+) + NH4(+) + 3-(4-hydroxyphenyl)pyruvate + hydrogen peroxide in the intracellular. L-Tyrosine:oxygen oxidoreductase (deaminating) (EC 1.4.3.2), encoded by Desal_0178 or Desal_3407 or Desal_3772.
- pyruvate + L-tyrosine zwitterion <-> 3-(4-hydroxyphenyl)pyruvate + L-alanine zwitterion in the intracellular. L-tyrosine:pyruvate aminotransferase (EC 2.6.1.58), encoded by Desal_0178 or Desal_3407 or Desal_3772.
- pyruvate + L-phenylalanine <-> keto-phenylpyruvate + L-alanine zwitterion in the intracellular. L-phenylalanine:pyruvate aminotransferase (EC 2.6.1.58), encoded by Desal_0178 or Desal_3407 or Desal_3772.
- 2-oxoglutarate + L-phenylalanine <-> keto-phenylpyruvate + L-glutamate in the intracellular. L-Phenylalanine:2-oxoglutarate aminotransferase (EC 2.6.1.1, 2.6.1.24, 2.6.1.42, 2.6.1.5, 2.6.1.57, 2.6.1.58, 2.6.1.60, 2.6.1.7, 2.6.1.9), encoded by Desal_0178 or Desal_3407 or Desal_3772 or MetaCyc_GHES_1114_MONOMER or MetaCyc_GHES_3511_MONOMER.
- H2O + L-tryptophan zwitterion <-> indole + L-serine in the intracellular. L-serine hydro-lyase (adding indole; L-tryptophan-forming) (EC 4.2.1.122, 4.2.1.20), encoded by Desal_3010 or Desal_3055 or Desal_3054 or MetaCyc_GHES_3082_MONOMER or MetaCyc_GHES_3132_MONOMER or MetaCyc_GHES_3131_MONOMER.
- anthranilate + 5-phosphoribosyl diphosphate <-> diphosphate(3-) + N-(5-phosphonato-beta-D-ribosyl)anthranilate in the intracellular. N-(5-Phospho-D-ribosyl)anthranilate:pyrophosphate phosphoribosyl-transferase (EC 2.4.2.18), encoded by Desal_3058 or MetaCyc_GHES_3135_MONOMER.
- N-(5-phosphonato-beta-D-ribosyl)anthranilate <-> 1-(2-carboxylatophenylamino)-1-deoxy-D-ribulose 5-phosphate(3-) in the intracellular. N-(5-Phospho-beta-D-ribosyl)anthranilate ketol-isomerase (EC 5.3.1.24), encoded by Desal_3056 or MetaCyc_GHES_3133_MONOMER.